Tryptophan metabolism - Streptococcus pneumoniae TCH8431/19A (serotype 19A)
KEGG pathway snc00380
Organism: Streptococcus pneumoniae TCH8431/19A (serotype 19A) (Prokaryotes > Bacteria > Bacilli > Streptococcus)
Projected from a reference pathway through KEGG orthologs, so not all of it need apply to this organism.
Only part of this genome's gene assignments is listed here.
Class: Metabolism > Amino acid metabolism

Reactions:
- 2-Oxoadipate => Glutaryl-CoA. 2-Oxoadipate + CoA + NAD+ <=> Glutaryl-CoA + CO2 + NADH + H+ (R01933, EC 1.2.1.-). Catalysed by dihydrolipoyl dehydrogenase: lpdA (HMPREF0837_11334).
